# Biosynthesis of nucleotide sugars - Mycoplasmopsis glycophila
KEGG pathway mgly01250
Organism: Mycoplasmopsis glycophila (Prokaryotes > Bacteria > Mycoplasmatota > Mycoplasmopsis)
Genes are placed on KEGG's reference pathway by orthology. The organism may not use every step.
Class: Pathway map

Reactions
  alpha-D-Glucose => alpha-D-Glucose 6-phosphate. ATP + alpha-D-Glucose <=> ADP + alpha-D-Glucose 6-phosphate (R01786, EC 2.7.1.2). Catalysed by glucokinase: glcK (NCTC10194_00232).
  alpha-D-Glucose 6-phosphate <=> D-Fructose 6-phosphate (R13199, EC 5.3.1.9). Catalysed by glucose-6-phosphate isomerase: pgi (NCTC10194_00648).
